adipate biosynthesis in an organism or community that the file does not name
Subsystem of agita_genomic (mishakula-group/Dechloromonas_agitata_GSM), a genome-scale metabolic model of an organism or community that the file does not name. It holds 44 reactions and 5 genes.

1. Succinate:CoA ligase (ADP-forming) (SUCLm), EC 6.2.1.5
   ATP-c0 + CoA-c0 + Succinate-c0 ⇌ Phosphate-c0 + ADP-c0 + Succinyl-CoA-c0  (cytosol)
   Genes: NZ_KI912532_1_1792599_1793756 and NZ_KI912532_1_1793771_1794661
   KEGG R00405; MetaNetX MNXR104635

2. Itaconate:CoA ligase (ADP-forming) (ITCOALm), EC 6.2.1.5
   H+-c0 + ATP-c0 + CoA-c0 + Itaconate-c0 ⇌ Phosphate-c0 + ADP-c0 + Itaconyl-CoA-c0  (cytosol)
   Genes: NZ_KI912532_1_1792599_1793756 and NZ_KI912532_1_1793771_1794661
   KEGG R02404; MetaNetX MNXR100884

3. Succinyl-CoA:acetyl-CoA C-acyltransferase (3OXCOAT), EC 2.3.1.16
   CoA-c0 + 3-Oxoadipyl-CoA-c0 → Acetyl-CoA-c0 + Succinyl-CoA-c0  (cytosol)
   Genes: NZ_KI912532_1_2268105_2269373
   KEGG R00829; MetaNetX MNXR94967

4. 3-Hydroxypropionyl-CoA hydro-lyase (HPHL), EC 4.2.1.17
   3-Hydroxypropanoyl-CoA-c0 ⇌ H2O-c0 + Acrylyl-CoA-c0  (cytosol)
   Genes: NZ_KI912532_1_2270378_2272243
   KEGG R03045; MetaNetX MNXR100691

5. 3-Hydroxyisopentyl-CoA hydro-lyase (ECH_3hivcoa), EC 4.2.1.17
   3-Hydroxyisovaleryl-CoA-c0 ⇌ H2O-c0 + H+-c0 + Dimethylacryloyl-CoA-c0  (cytosol)
   Genes: NZ_KI912532_1_2270378_2272243
   KEGG R04137; MetaNetX MNXR97882

6. (S)-3-Hydroxydodecanoyl-CoA hydro-lyase (ECOAH5), EC 4.2.1.17
   (S)-3-Hydroxydodecanoyl-CoA-c0 ⇌ H2O-c0 + (2E)-Dodecenoyl-CoA-c0  (cytosol)
   Genes: NZ_KI912532_1_2270378_2272243
   KEGG R04170; MetaNetX MNXR97890

7. (2S,3S)-3-Hydroxy-2-methylbutanoyl-CoA hydro-liase (ECOAH9ir), EC 4.2.1.17
   2-methyl-3-hydroxy-butyryl-CoA-c0 ⇌ H2O-c0 + Tiglyl-CoA-c0  (cytosol)
   Genes: NZ_KI912532_1_2270378_2272243
   KEGG R04204; MetaNetX MNXR97894

8. Enoyl-CoA-hydratase-1 (rxn13450_c0), EC 4.2.1.17
   H2O-c0 + H+-c0 + Tiglyl-CoA-c0 ⇌ 3-Hydroxy-2-methyl-butyryl-CoA  (cytosol)
   Genes: NZ_KI912532_1_2270378_2272243

9. (S)-3-Hydroxyisobutyryl-CoA hydro-lyase (rxn02949_c0), EC 4.2.1.17
   H2O-c0 + Methacrylyl-CoA-c0 ⇌ (S)-3-Hydroxyisobutyryl-CoA-c0  (cytosol)
   Genes: NZ_KI912532_1_2270378_2272243
   MetaNetX MNXR97885

10. (S)-3-Hydroxyhexadecanoyl-CoA hydro-lyase (ECOAH7), EC 4.2.1.17
   (S)-3-Hydroxyhexadecanoyl-CoA-c0 ⇌ H2O-c0 + (2E)-Hexadecenoyl-CoA-c0  (cytosol)
   Genes: NZ_KI912532_1_2270378_2272243
   KEGG R04738; MetaNetX MNXR97892

11. (S)-3-Hydroxytetradecanoyl-CoA hydro-lyase (ECOAH6), EC 4.2.1.17
   (S)-3-Hydroxytetradecanoyl-CoA-c0 ⇌ H2O-c0 + (2E)-Tetradecenoyl-CoA-c0  (cytosol)
   Genes: NZ_KI912532_1_2270378_2272243
   KEGG R04740; MetaNetX MNXR97891

12. (S)-Hydroxydecanoyl-CoA hydro-lyase (ECOAH4), EC 4.2.1.17
   (S)-Hydroxydecanoyl-CoA-c0 ⇌ H2O-c0 + (2E)-Decenoyl-CoA-c0  (cytosol)
   Genes: NZ_KI912532_1_2270378_2272243
   KEGG R04744; MetaNetX MNXR97889

13. (S)-Hydroxyoctanoyl-CoA hydro-lyase (ECOAH3), EC 4.2.1.17
   (S)-Hydroxyoctanoyl-CoA-c0 ⇌ H2O-c0 + (2E)-Octenoyl-CoA-c0  (cytosol)
   Genes: NZ_KI912532_1_2270378_2272243
   KEGG R04746; MetaNetX MNXR97888

14. (S)-Hydroxyhexanoyl-CoA hydro-lyase (ECOAH2), EC 4.2.1.17
   (S)-Hydroxyhexanoyl-CoA-c0 ⇌ H2O-c0 + (2E)-Hexenoyl-CoA-c0  (cytosol)
   Genes: NZ_KI912532_1_2270378_2272243
   KEGG R04749; MetaNetX MNXR97886

15. cis-2-Methyl-5-isopropylhexa-2,5-dienoyl-CoA hydro-lyase (rxn04274_c0), EC 4.2.1.17
   H2O-c0 + cis-2-Methyl-5-isopropylhexa-2,5-dienoyl-CoA ⇌ 3-Hydroxy-2,6-dimethyl-5-methylene-heptanoyl-CoA  (cytosol)
   Genes: NZ_KI912532_1_2270378_2272243
   KEGG R06411; MetaNetX MNXR110228

16. trans-2-Methyl-5-isopropylhexa-2,5-dienoyl-CoA hydro-lyase (rxn04275_c0), EC 4.2.1.17
   H2O-c0 + trans-2-Methyl-5-isopropylhexa-2,5-dienoyl-CoA ⇌ 3-Hydroxy-2,6-dimethyl-5-methylene-heptanoyl-CoA  (cytosol)
   Genes: NZ_KI912532_1_2270378_2272243
   KEGG R06412; MetaNetX MNXR110229

17. (3S)-3-hydroxyacyl-CoA hydro-lyase (rxn04751_c0), EC 4.2.1.17
   H2O-c0 + 5-Carboxy-2-pentenoyl-CoA ⇌ H+-c0 + (3S)-3-Hydroxyadipyl-CoA-c0  (cytosol)
   Genes: NZ_KI912532_1_2270378_2272243
   MetaNetX MNXR110666

18. (S)-3-Hydroxyhexadecanoyl-CoA:NAD+ oxidoreductase (HACD7), EC 1.1.1.35
   NAD-c0 + (S)-3-Hydroxyhexadecanoyl-CoA-c0 ⇌ H+-c0 + NADH-c0 + 3-Oxopalmitoyl-CoA-c0  (cytosol)
   Genes: NZ_KI912532_1_2270363_2272231
   KEGG R04737; MetaNetX MNXR100548

19. (S)-3-hydroxydodecanoyl-CoA:NAD+ oxidoreductase (HACD5), EC 1.1.1.35
   NAD-c0 + (S)-3-Hydroxydodecanoyl-CoA-c0 ⇌ H+-c0 + NADH-c0 + 3-Oxododecanoyl-CoA-c0  (cytosol)
   Genes: NZ_KI912532_1_2270363_2272231
   KEGG R04741; MetaNetX MNXR100546

20. (S)-hydroxydecanoyl-CoA:NAD+ oxidoreductase (HACD4), EC 1.1.1.35
   NAD-c0 + (S)-Hydroxydecanoyl-CoA-c0 ⇌ H+-c0 + NADH-c0 + 3-Oxodecanoyl-CoA-c0  (cytosol)
   Genes: NZ_KI912532_1_2270363_2272231
   KEGG R04743; MetaNetX MNXR100545

21. (S)-hydroxyoctanoyl-CoA:NAD+ oxidoreductase (HACD3), EC 1.1.1.35
   NAD-c0 + (S)-Hydroxyoctanoyl-CoA-c0 ⇌ H+-c0 + NADH-c0 + 3-Oxooctanoyl-CoA-c0  (cytosol)
   Genes: NZ_KI912532_1_2270363_2272231
   KEGG R04745; MetaNetX MNXR100544

22. (S)-hydroxyhexanoyl-CoA:NAD+ oxidoreductase (HACD2), EC 1.1.1.35
   NAD-c0 + (S)-Hydroxyhexanoyl-CoA-c0 ⇌ H+-c0 + NADH-c0 + 3-Oxohexanoyl-CoA-c0  (cytosol)
   Genes: NZ_KI912532_1_2270363_2272231
   KEGG R04748; MetaNetX MNXR100543

23. 3alpha,7alpha,24-trihydroxy-5beta-cholestanoyl-CoA:NAD+ oxidoreductase (rxn03287_c0), EC 1.1.1.35
   NAD-c0 + 3alpha,7alpha,24-Trihydroxy-5beta-cholestanoyl-CoA ⇌ H+-c0 + NADH-c0 + 3alpha,7alpha-Dihydroxy-5beta-24-oxocholestanoyl-CoA  (cytosol)
   Genes: NZ_KI912532_1_2270363_2272231
   KEGG R04810; MetaNetX MNXR109134

24. 3alpha,7alpha,12alpha,24-tetrahydroxy-5beta-cholestanoyl-CoA:NAD+ oxidoreductase (rxn03289_c0), EC 1.1.1.35
   NAD-c0 + 3alpha,7alpha,12alpha,24-Tetrahydroxy-5beta-cholestanoyl-CoA-c0 ⇌ H+-c0 + NADH-c0 + 3alpha,7alpha,12alpha-Trihydroxy-5beta-24-oxocholestanoyl-CoA  (cytosol)
   Genes: NZ_KI912532_1_2270363_2272231
   KEGG R04812; MetaNetX MNXR109136

25. 3alpha,7alpha,12alpha,24-tetrahydroxy-5beta-cholestanoyl-CoA:NAD+ oxidoreductase (rxn15495_c0), EC 1.1.1.35
   NAD-c0 + (24R,25R)-3alpha,7alpha,12alpha,24-Tetrahydroxy-5beta-cholestan-26- oyl-CoA ⇌ H+-c0 + NADH-c0 + 3alpha,7alpha,12alpha-Trihydroxy-5beta-24-oxocholestanoyl-CoA  (cytosol)
   Genes: NZ_KI912532_1_2270363_2272231

26. (3S)-3-Hydroxyacyl-CoA:NAD+ oxidoreductase (rxn03860_c0), EC 1.1.1.35
   NAD-c0 + (Hydroxymethylphenyl)succinyl-CoA-c0 ⇌ H+-c0 + NADH-c0 + Benzoylsuccinyl-CoA  (cytosol)
   Genes: NZ_KI912532_1_2270363_2272231
   KEGG R05575; MetaNetX MNXR109693

27. (S)-3-hydroxyacyl-CoA:NAD+ oxidoreductase (HADPCOADH3), EC 1.1.1.35
   H+-c0 + NADH-c0 + 3-Oxoadipyl-CoA-c0 → NAD-c0 + (3S)-3-Hydroxyadipyl-CoA-c0  (cytosol)
   Genes: NZ_KI912532_1_2270363_2272231
   KEGG R06941; MetaNetX MNXR100555

28. (S)-3-Hydroxybutanoyl-CoA:NAD+ oxidoreductase (HACD1), EC 1.1.1.35
   NAD-c0 + (S)-3-Hydroxybutyryl-CoA-c0 → H+-c0 + NADH-c0 + Acetoacetyl-CoA-c0  (cytosol)
   Genes: NZ_KI912532_1_2270363_2272231
   KEGG R01975; MetaNetX MNXR100541 Closed in the default model.

29. (3S)-3-Hydroxyacyl-CoA:NAD+ oxidoreductase (HACDp), EC 1.1.1.35
   NAD-c0 + (S)-3-Hydroxyacyl-CoA-c0 ⇌ H+-c0 + NADH-c0 + 3-Oxoacyl-CoA-c0  (cytosol)
   Genes: NZ_KI912532_1_2270363_2272231
   KEGG R01778; MetaNetX MNXR100551

30. (S)-3-Hydroxytetradecanoyl-CoA:NAD+ oxidoreductase (HACD6), EC 1.1.1.35
   H+-c0 + NADH-c0 + 3-Oxotetradecanoyl-CoA-c0 → NAD-c0 + (S)-3-Hydroxytetradecanoyl-CoA-c0  (cytosol)
   Genes: NZ_KI912532_1_2270363_2272231
   KEGG R04739; MetaNetX MNXR100547

31. rxn07680 (rxn07680_c0), EC 1.1.1.35
   NAD-c0 + 3-Hydroxy-OPC8-CoA ⇌ H+-c0 + NADH-c0 + 3-Oxo-OPC8-CoA  (cytosol)
   Genes: NZ_KI912532_1_2270363_2272231
   KEGG R07890; MetaNetX MNXR111473

32. rxn07684 (rxn07684_c0), EC 1.1.1.35
   NAD-c0 + 3-Hydroxy-OPC6-CoA ⇌ H+-c0 + NADH-c0 + 3-Oxo-OPC6-CoA  (cytosol)
   Genes: NZ_KI912532_1_2270363_2272231
   KEGG R07894; MetaNetX MNXR111477

33. rxn07688 (rxn07688_c0), EC 1.1.1.35
   NAD-c0 + 3-Hydroxy-OPC4-CoA ⇌ H+-c0 + NADH-c0 + 3-Oxo-OPC4-CoA  (cytosol)
   Genes: NZ_KI912532_1_2270363_2272231
   KEGG R07898; MetaNetX MNXR111481

34. 3-hydroxy-5-methylhex-4-enoyl-CoA:NAD+ oxidoreductase (rxn07883_c0), EC 1.1.1.35
   NAD-c0 + 3-Hydroxy-5-methylhex-4-enoyl-CoA ⇌ H+-c0 + NADH-c0 + 5-Methyl-3-oxo-4-hexenoyl-CoA  (cytosol)
   Genes: NZ_KI912532_1_2270363_2272231
   KEGG R08094; MetaNetX MNXR111673

35. Enoyl-CoA hydratase (rxn11152_c0), EC 4.2.1.17
   H2O-c0 + H+-c0 + Methacrylyl-CoA-c0 ⇌ 3-Hydroxyisobutyryl-CoA  (cytosol)
   Genes: NZ_KI912532_1_2270378_2272243

36. 3-Hydroxy-2-methylpropanoate:NAD+ oxidoreductase (rxn15510_c0), EC 1.1.1.35
   NAD-c0 + (2R)-3-hydroxy-2-methylpropanoate ⇌ H+-c0 + NADH-c0 + (S)-Methylmalonate semialdehyde-c0  (cytosol)
   Genes: NZ_KI912532_1_2270363_2272231

37. 3-hydroxyacyl-CoA dehydrogenase (3-oxooctadecanoyl-CoA) (rxn08700_c0), EC 1.1.1.35
   NAD-c0 + (S)-3-Hydroxyoctadecanoyl-CoA-c0 → H+-c0 + NADH-c0 + 3-Oxostearoyl-CoA-c0  (cytosol)
   Genes: NZ_KI912532_1_2270363_2272231

38. (3S)-3-Hydroxyacyl-CoA hydro-lyase (rxn06216_c0), EC 4.2.1.17
   (S)-3-Hydroxyacyl-CoA-c0 ⇌ H2O-c0 + trans-2-Enoyl-CoA  (cytosol)
   Genes: NZ_KI912532_1_2270378_2272243
   KEGG R02685; MetaNetX MNXR107667

39. (3R)-3-Hydroxyacyl-CoA hydro-lyase (rxn06347_c0), EC 4.2.1.17
   (R)-3-Hydroxyacyl-CoA ⇌ H2O-c0 + cis-2,3-Dehydroacyl-CoA  (cytosol)
   Genes: NZ_KI912532_1_2270378_2272243
   KEGG R03224; MetaNetX MNXR108030

40. rxn07679 (rxn07679_c0), EC 4.2.1.17
   3-Hydroxy-OPC8-CoA ⇌ H2O-c0 + trans-2-Enoyl-OPC8-CoA  (cytosol)
   Genes: NZ_KI912532_1_2270378_2272243
   KEGG R07889; MetaNetX MNXR111472

41. rxn07683 (rxn07683_c0), EC 4.2.1.17
   3-Hydroxy-OPC6-CoA ⇌ H2O-c0 + trans-2-Enoyl-OPC6-CoA  (cytosol)
   Genes: NZ_KI912532_1_2270378_2272243
   KEGG R07893; MetaNetX MNXR111476

42. rxn07687 (rxn07687_c0), EC 4.2.1.17
   3-Hydroxy-OPC4-CoA ⇌ H2O-c0 + trans-2-Enoyl-OPC4-CoA  (cytosol)
   Genes: NZ_KI912532_1_2270378_2272243
   KEGG R07897; MetaNetX MNXR111480

43. 3-hydroxy-5-methylhex-4-enoyl-CoA hydro-lyase (rxn07882_c0), EC 4.2.1.17
   H2O-c0 + (2E)-5-Methylhexa-2,4-dienoyl-CoA ⇌ 3-Hydroxy-5-methylhex-4-enoyl-CoA  (cytosol)
   Genes: NZ_KI912532_1_2270378_2272243
   KEGG R08093; MetaNetX MNXR111672

44. 3-hydroxyacyl-CoA dehydratase (3-hydroxyoctadecanoyl-CoA) (rxn08413_c0), EC 4.2.1.17
   (S)-3-Hydroxyoctadecanoyl-CoA-c0 ⇌ H2O-c0 + (2E)-Octadecenoyl-CoA-c0  (cytosol)
   Genes: NZ_KI912532_1_2270378_2272243